Biosynthesis of amino acids - Tachysurus fulvidraco (yellow catfish)
KEGG pathway tfd01230
Organism: Tachysurus fulvidraco (yellow catfish) (Eukaryotes > Animals > Fishes > Siluriformes)
The steps and any description are KEGG's general ones. This genome's genes are matched to them by orthology.
Class: Pathway map

This map presents a modular architecture of the biosynthesis pathways of twenty amino acids, which may be viewed as consisting of the core part and its extensions. The core part is the KEGG module for conversion of three-carbon compounds from glyceraldehyde-3P to pyruvate, together with the pathways around serine and glycine. This KEGG module is the most conserved one in the KEGG MODULE database and is found in almost all the completely sequenced genomes. The extensions are the pathways containing the reaction modules RM001, RM033, RM032, and RM002 for biosynthesis of branched-chain amino acids (left) and basic amino acids (bottom), and the pathways for biosynthesis of histidine and aromatic amino acids (top right). It is interesting to note that the so-called essential amino acids that cannot be synthesized in human and other organisms generally appear in these extensions. Furthermore, the bottom extension of basic amino acids appears to be most divergent containing multiple pathways for lysine biosynthesis and multiple gene sets for arginine biosynthesis.

[Glycolysis, core module involving three-carbon compounds (module M00002, complete in this genome)]
Step 1: Glycerone phosphate <=> D-Glyceraldehyde 3-phosphate. D-Glyceraldehyde 3-phosphate <=> Glycerone phosphate (R01015, EC 5.3.1.1). Catalysed by triosephosphate isomerase (TIM): tpi1b (113643743).
Step 2: D-Glyceraldehyde 3-phosphate <=> 3-Phospho-D-glyceroyl phosphate. D-Glyceraldehyde 3-phosphate + Orthophosphate + NAD+ <=> 3-Phospho-D-glyceroyl phosphate + NADH + H+ (R01061, EC 1.2.1.12). Catalysed by glyceraldehyde 3-phosphate dehydrogenase (phosphorylating): gapdh (113644399).
Step 3: 3-Phospho-D-glyceroyl phosphate <=> 3-Phospho-D-glycerate. ATP + 3-Phospho-D-glycerate <=> ADP + 3-Phospho-D-glyceroyl phosphate (R01512, EC 2.7.2.3). Catalysed by phosphoglycerate kinase: pgk1 (113662477).
Step 4: 3-Phospho-D-glycerate <=> 2-Phospho-D-glycerate. 2-Phospho-D-glycerate <=> 3-Phospho-D-glycerate (R01518, EC 5.4.2.11). Catalysed by 2,3-bisphosphoglycerate-dependent phosphoglycerate mutase: pgam2 (113638567), pgam1a (113639818).
Step 5: 2-Phospho-D-glycerate <=> Phosphoenolpyruvate. 2-Phospho-D-glycerate <=> Phosphoenolpyruvate + H2O (R00658, EC 4.2.1.11). Catalysed by enolase 1/2/3: eno1b (113642811), eno2 (113647932), 113650870, eno1a (113658257); enolase 4: eno4 (113640492), 125140402.
Step 6: Phosphoenolpyruvate => Pyruvate. ATP + Pyruvate <=> ADP + Phosphoenolpyruvate (R00200, EC 2.7.1.40). Catalysed by pyruvate kinase: pklr (113647808), pkma (113650766), pkmb (113660077).

[Urea cycle (module M00029, complete in this genome)]
Step 1: Ammonia => Carbamoyl phosphate. 2 ATP + Ammonia + CO2 + H2O <=> 2 ADP + Orthophosphate + Carbamoyl phosphate (R00149, EC 6.3.4.16). Catalysed by carbamoyl-phosphate synthase (ammonia): cps1 (113648186).
Step 2: Carbamoyl phosphate + L-Ornithine => L-Citrulline. Carbamoyl phosphate + L-Ornithine <=> Orthophosphate + L-Citrulline (R01398, EC 2.1.3.3). Catalysed by ornithine carbamoyltransferase: otc (113641053).
Step 3: L-Citrulline + L-Aspartate => N-(L-Arginino)succinate. ATP + L-Citrulline + L-Aspartate <=> AMP + Diphosphate + N-(L-Arginino)succinate (R01954, EC 6.3.4.5). Catalysed by argininosuccinate synthase: ass1 (113636572).
Step 4: N-(L-Arginino)succinate => L-Arginine + Fumarate. N-(L-Arginino)succinate <=> Fumarate + L-Arginine (R01086, EC 4.3.2.1). Catalysed by argininosuccinate lyase: asl (113649270).
Step 5: L-Arginine => L-Ornithine + Urea. L-Arginine + H2O <=> L-Ornithine + Urea (R00551, EC 3.5.3.1). Catalysed by arginase: arg2 (113656138), arg1 (113656635).

[Pentose phosphate pathway, non-oxidative phase, fructose-6P => ribose-5P (module M00007, complete in this genome)]
Step 1: D-Fructose 6-phosphate + D-Glyceraldehyde 3-phosphate <=> D-Erythrose 4-phosphate + D-Xylulose 5-phosphate (R01067, EC 2.2.1.1). Catalysed by transketolase: 113655974, tktb (113658263).
Step 2: D-Erythrose 4-phosphate + D-Fructose 6-phosphate <=> Sedoheptulose 7-phosphate + D-Glyceraldehyde 3-phosphate. Sedoheptulose 7-phosphate + D-Glyceraldehyde 3-phosphate <=> D-Erythrose 4-phosphate + D-Fructose 6-phosphate (R08575, EC 2.2.1.2). Catalysed by transaldolase: taldo1 (113657292).
Step 3: Sedoheptulose 7-phosphate + D-Glyceraldehyde 3-phosphate <=> D-Ribose 5-phosphate + D-Xylulose 5-phosphate (R01641, EC 2.2.1.1). Catalysed by transketolase: 113655974, tktb.
Step 4: D-Xylulose 5-phosphate <=> D-Ribulose 5-phosphate. D-Ribulose 5-phosphate <=> D-Xylulose 5-phosphate (R01529, EC 5.1.3.1). Catalysed by ribulose-phosphate 3-epimerase: rpe (113646227).
Step 5: D-Ribulose 5-phosphate <=> D-Ribose 5-phosphate. D-Ribose 5-phosphate <=> D-Ribulose 5-phosphate (R01056, EC 5.3.1.6). Catalysed by ribose 5-phosphate isomerase A: rpia (113639943).

[Citrate cycle, first carbon oxidation, oxaloacetate => 2-oxoglutarate (module M00010, complete in this genome)]
Step 1: Oxaloacetate + Acetyl-CoA => Citrate. Citrate + CoA <=> Acetyl-CoA + H2O + Oxaloacetate (R00351, EC 2.3.3.1). Catalysed by citrate synthase: cs (113641846).
Step 2: Citrate => Isocitrate. Citrate <=> cis-Aconitate + H2O (R01325, EC 4.2.1.3). Catalysed by aconitate hydratase: aco2 (113637176), aco1 (113657419). Then: Isocitrate <=> cis-Aconitate + H2O (R01900, EC 4.2.1.3). Catalysed by aconitate hydratase: aco2, aco1. Alternatively: Citrate <=> Isocitrate (R01324, EC 4.2.1.3). Catalysed by aconitate hydratase: aco2, aco1.
Step 3: Isocitrate => 2-Oxoglutarate. Isocitrate + NADP+ <=> Oxalosuccinate + NADPH + H+ (R01899, EC 1.1.1.42). Catalysed by isocitrate dehydrogenase: idh1 (113641031), idh2 (113660922). Then: Oxalosuccinate <=> 2-Oxoglutarate + CO2 (R00268, EC 1.1.1.42). Catalysed by isocitrate dehydrogenase: idh1, idh2. Alternatively: Isocitrate + NADP+ <=> 2-Oxoglutarate + CO2 + NADPH + H+ (R00267, EC 1.1.1.42). Catalysed by isocitrate dehydrogenase: idh1, idh2. Alternatively: Isocitrate + NAD+ <=> 2-Oxoglutarate + CO2 + NADH + H+ (R00709, EC 1.1.1.41). Catalysed by isocitrate dehydrogenase (NAD+): idh3b (113634375), 113641733, idh3g (113641877), idh3a (113660137).

[Serine biosynthesis, glycerate-3P => serine (module M00020, complete in this genome)]
Step 1: 3-Phospho-D-glycerate <=> 3-Phosphonooxypyruvate. 3-Phospho-D-glycerate + NAD+ <=> 3-Phosphonooxypyruvate + NADH + H+ (R01513, EC 1.1.1.95). Catalysed by D-3-phosphoglycerate dehydrogenase / 2-oxoglutarate reductase: phgdh (113654281).
Step 2: 3-Phosphonooxypyruvate <=> O-Phospho-L-serine. O-Phospho-L-serine + 2-Oxoglutarate <=> 3-Phosphonooxypyruvate + L-Glutamate (R04173, EC 2.6.1.52). Catalysed by phosphoserine aminotransferase: psat1 (113642312), 113653269.
Step 3: O-Phospho-L-serine => L-Serine. O-Phospho-L-serine + H2O <=> L-Serine + Orthophosphate (R00582, EC 3.1.3.3). Catalysed by phosphoserine phosphatase: psph (113652851).

[Proline biosynthesis, glutamate => proline (module M00015, complete in this genome)]
Step 1: L-Glutamate => L-Glutamyl 5-phosphate. ATP + L-Glutamate <=> ADP + L-Glutamyl 5-phosphate (R00239, EC 2.7.2.11). Catalysed by delta-1-pyrroline-5-carboxylate synthetase: aldh18a1 (113638985).
Step 2: L-Glutamyl 5-phosphate => L-Glutamate 5-semialdehyde. L-Glutamate 5-semialdehyde + Orthophosphate + NADP+ <=> L-Glutamyl 5-phosphate + NADPH + H+ (R03313, EC 1.2.1.41). Catalysed by delta-1-pyrroline-5-carboxylate synthetase: aldh18a1.
Step 3: L-Glutamate 5-semialdehyde => (S)-1-Pyrroline-5-carboxylate. L-Glutamate 5-semialdehyde <=> (S)-1-Pyrroline-5-carboxylate + H2O (R03314). Non-enzymatic.
Step 4: (S)-1-Pyrroline-5-carboxylate => L-Proline. L-Proline + NADP+ <=> (S)-1-Pyrroline-5-carboxylate + NADPH + H+ (R01251, EC 1.5.1.2). Catalysed by pyrroline-5-carboxylate reductase: pycr1b (113653587), pycr3 (113662351).

[Cysteine biosynthesis, homocysteine + serine => cysteine (module M00338, complete in this genome)]
Step 1: L-Serine + L-Homocysteine => L-Cystathionine. L-Serine + L-Homocysteine <=> L-Cystathionine + H2O (R01290, EC 4.2.1.22). Catalysed by cystathionine beta-synthase: cbsa (113648845), 113661268, 113661273, 113661277.
Step 2: L-Cystathionine => L-Cysteine. L-Cystathionine + H2O <=> L-Cysteine + Ammonia + 2-Oxobutanoate (R01001, EC 4.4.1.1). Catalysed by cystathionine gamma-lyase: cth (113649552).

[Further reactions]
  3-Methyl-2-oxobutanoic acid <=> L-Valine. L-Valine + 2-Oxoglutarate <=> 3-Methyl-2-oxobutanoic acid + L-Glutamate (R01214, EC 2.6.1.42). Catalysed by branched-chain amino acid aminotransferase: bcat1 (113651584), bcat2 (113663920).
  (S)-3-Methyl-2-oxopentanoic acid <=> L-Isoleucine. L-Isoleucine + 2-Oxoglutarate <=> (S)-3-Methyl-2-oxopentanoic acid + L-Glutamate (R02199, EC 2.6.1.42). Catalysed by branched-chain amino acid aminotransferase: bcat1, bcat2.
  L-Homocysteine => L-Methionine. 5-Methyltetrahydrofolate + L-Homocysteine <=> Tetrahydrofolate + L-Methionine (R00946, EC 2.1.1.13). Catalysed by 5-methyltetrahydrofolate--homocysteine methyltransferase: mtr (113634077).
  L-Glutamate => N-Acetyl-L-glutamate. Acetyl-CoA + L-Glutamate <=> CoA + N-Acetyl-L-glutamate (R00259, EC 2.3.1.1). Catalysed by N-acetylglutamate synthase: nags (113638126).
  L-Threonine => 2-Oxobutanoate. L-Threonine <=> 2-Oxobutanoate + Ammonia (R00996, EC 4.3.1.19). Catalysed by threonine dehydratase: 113660974; L-serine/L-threonine ammonia-lyase: 113642266, sdsl (113649343).
  L-Methionine => S-Adenosyl-L-methionine. Orthophosphate + Diphosphate + S-Adenosyl-L-methionine <=> ATP + L-Methionine + H2O (R00177, EC 2.5.1.6). Catalysed by S-adenosylmethionine synthetase: mat2al (113639308), mat1a (113639960), mat2ab (113642329), mat2b (113646961), mat2aa (113661312).
  N-Acetylornithine => L-Ornithine. N-Acetylornithine + H2O <=> Acetate + L-Ornithine (R00669, EC 3.5.1.14). Catalysed by aminoacylase: 113637038.
  D-Fructose 6-phosphate <=> D-Fructose 1,6-bisphosphate. ATP + D-Fructose 6-phosphate <=> ADP + D-Fructose 1,6-bisphosphate (R00756, EC 2.7.1.11). Catalysed by 6-phosphofructokinase 1: pfkpa (113644387), pfkla (113645387), pfklb (113653334), pfkma (113658164).
  D-Fructose 1,6-bisphosphate <=> D-Glyceraldehyde 3-phosphate. D-Fructose 1,6-bisphosphate <=> Glycerone phosphate + D-Glyceraldehyde 3-phosphate (R01068, EC 4.1.2.13). Catalysed by fructose-bisphosphate aldolase, class I: aldoca (113636461), aldocb (113646941), aldob (113647783), aldoab (113653523).
  Phenylpyruvate => L-Phenylalanine. L-Phenylalanine + 2-Oxoglutarate <=> Phenylpyruvate + L-Glutamate (R00694, EC 2.6.1.1). Catalysed by aspartate aminotransferase, cytoplasmic: got1 (113639926), got1l1 (113655899); aspartate aminotransferase, mitochondrial: got2a (113652665).
  3-(4-Hydroxyphenyl)pyruvate => L-Tyrosine. L-Tyrosine + 2-Oxoglutarate <=> 3-(4-Hydroxyphenyl)pyruvate + L-Glutamate (R00734, EC 2.6.1.1). Catalysed by aspartate aminotransferase, cytoplasmic: got1, got1l1; aspartate aminotransferase, mitochondrial: got2a.
  D-Ribose 5-phosphate => 5-Phospho-alpha-D-ribose 1-diphosphate. ATP + D-Ribose 5-phosphate <=> AMP + 5-Phospho-alpha-D-ribose 1-diphosphate (R01049, EC 2.7.6.1). Catalysed by ribose-phosphate pyrophosphokinase: prps1b (113636073), 113648965, prps1a (113662922).
  Pyruvate => Oxaloacetate. ATP + Pyruvate + HCO3- <=> ADP + Orthophosphate + Oxaloacetate (R00344, EC 6.4.1.1). Catalysed by pyruvate carboxylase: pcxb (113640317), pcxa (113662088).
  L-Aspartate <=> Oxaloacetate. L-Aspartate + 2-Oxoglutarate <=> Oxaloacetate + L-Glutamate (R00355, EC 2.6.1.1). Catalysed by aspartate aminotransferase, cytoplasmic: got1, got1l1; aspartate aminotransferase, mitochondrial: got2a.
  L-Aspartate => L-Asparagine. ATP + L-Aspartate + L-Glutamine + H2O <=> AMP + Diphosphate + L-Asparagine + L-Glutamate (R00578, EC 6.3.5.4). Catalysed by asparagine synthase (glutamine-hydrolysing): asns (113659020).
  L-Glutamate => L-Glutamine. ATP + L-Glutamate + Ammonia <=> ADP + Orthophosphate + L-Glutamine (R00253, EC 6.3.1.2). Catalysed by glutamine synthetase: 113640079, 113642972, 113642974, glula (113651737), 113661738, 113661763, 125139803.
  L-Threonine <=> Glycine. L-Threonine <=> Glycine + Acetaldehyde (R00751, EC 4.1.2.48). Catalysed by threonine aldolase: tha1 (113638987).
  Glycine <=> L-Serine. 5,10-Methylenetetrahydrofolate + Glycine + H2O <=> Tetrahydrofolate + L-Serine (R00945, EC 2.1.2.1). Catalysed by glycine hydroxymethyltransferase: shmt2 (113643009), 113643972, 113643973.
  L-Serine => Pyruvate. L-Serine <=> Pyruvate + Ammonia (R00220, EC 4.3.1.17, 4.3.1.19). Catalysed by threonine dehydratase: 113660974; L-serine/L-threonine ammonia-lyase: 113642266, sdsl.
  2-Oxoglutarate <=> L-Glutamate. L-Alanine + 2-Oxoglutarate <=> Pyruvate + L-Glutamate (R00258, EC 2.6.1.2). Catalysed by alanine transaminase: gpt (113655529), gpt2 (113660616), si:ch211-217a12.1 (113662197), 113662250.
  (S)-1-Pyrroline-5-carboxylate => L-Proline. L-Proline + NAD+ <=> (S)-1-Pyrroline-5-carboxylate + NADH + H+ (R01248, EC 1.5.1.2). Catalysed by pyrroline-5-carboxylate reductase: pycr1b, pycr3.
  L-Phenylalanine => L-Tyrosine. Tetrahydrobiopterin + L-Phenylalanine + Oxygen <=> Dihydrobiopterin + L-Tyrosine + H2O (R01795, EC 1.14.16.1). Catalysed by phenylalanine-4-hydroxylase: pah (113651567).
  L-Leucine <=> 4-Methyl-2-oxopentanoate. L-Leucine + 2-Oxoglutarate <=> 4-Methyl-2-oxopentanoate + L-Glutamate (R01090, EC 2.6.1.42). Catalysed by branched-chain amino acid aminotransferase: bcat1, bcat2.

[Modules complete in this genome]
  Serine biosynthesis, glycerate-3P => serine (M00020)
  Urea cycle (M00029)
  Cysteine biosynthesis, homocysteine + serine => cysteine (M00338)
  Citrate cycle, first carbon oxidation, oxaloacetate => 2-oxoglutarate (M00010)
  Glycolysis, core module involving three-carbon compounds (M00002)
  PRPP biosynthesis, ribose-5P => PRPP (M00005)
  Pentose phosphate pathway, non-oxidative phase, fructose-6P => ribose-5P (M00007)
  Proline biosynthesis, glutamate => proline (M00015)
  Arginine biosynthesis, ornithine => arginine (M00844)
